A KEGG organism pathway
Organism: Alistipes onderdonkii subsp. vulgaris (Prokaryotes > Bacteria > Bacteroidota > Alistipes)
Projected from a reference pathway through KEGG orthologs, so not all of it need apply to this organism.

Reaction sequence 1:
1. Pyruvate => (S)-2-Acetolactate. (S)-2-Acetolactate + CO2 <=> 2 Pyruvate (R00226, EC 2.2.1.6). Catalysed by acetolactate synthase I/II/III large subunit: A3BBH6_07980; acetolactate synthase I/III small subunit: ilvH (A3BBH6_07990).
2. (S)-2-Acetolactate <=> 3-Hydroxy-3-methyl-2-oxobutanoic acid (R05071, EC 1.1.1.86). Catalysed by ketol-acid reductoisomerase: A3BBH6_08000.
3. 3-Hydroxy-3-methyl-2-oxobutanoic acid => (R)-2,3-Dihydroxy-3-methylbutanoate. (R)-2,3-Dihydroxy-3-methylbutanoate + NADP+ <=> 3-Hydroxy-3-methyl-2-oxobutanoic acid + NADPH + H+ (R04440, EC 1.1.1.86). Catalysed by ketol-acid reductoisomerase: A3BBH6_08000.
  Alternative to steps 2-3: (S)-2-Acetolactate => (R)-2,3-Dihydroxy-3-methylbutanoate. (R)-2,3-Dihydroxy-3-methylbutanoate + NADP+ <=> (S)-2-Acetolactate + NADPH + H+ (R04439, EC 1.1.1.86). Catalysed by ketol-acid reductoisomerase: A3BBH6_08000.
4. (R)-2,3-Dihydroxy-3-methylbutanoate => 3-Methyl-2-oxobutanoic acid. (R)-2,3-Dihydroxy-3-methylbutanoate <=> 3-Methyl-2-oxobutanoic acid + H2O (R04441, EC 4.2.1.9). Catalysed by dihydroxy-acid dehydratase: ilvD (A3BBH6_07970).
5. 3-Methyl-2-oxobutanoic acid <=> L-Valine. L-Valine + 2-Oxoglutarate <=> 3-Methyl-2-oxobutanoic acid + L-Glutamate (R01214, EC 2.6.1.42). Catalysed by branched-chain amino acid aminotransferase: A3BBH6_13060.
6. New starting compound: 2-Oxobutanoate => (S)-2-Aceto-2-hydroxybutanoate. Pyruvate + 2-Oxobutanoate <=> (S)-2-Aceto-2-hydroxybutanoate + CO2 (R08648, EC 2.2.1.6). Catalysed by acetolactate synthase I/II/III large subunit: A3BBH6_07980; acetolactate synthase I/III small subunit: ilvH.
7. (S)-2-Aceto-2-hydroxybutanoate <=> (R)-3-Hydroxy-3-methyl-2-oxopentanoate (R05069, EC 1.1.1.86). Catalysed by ketol-acid reductoisomerase: A3BBH6_08000.
8. (R)-3-Hydroxy-3-methyl-2-oxopentanoate => (R)-2,3-Dihydroxy-3-methylpentanoate. (R)-2,3-Dihydroxy-3-methylpentanoate + NADP+ <=> (R)-3-Hydroxy-3-methyl-2-oxopentanoate + NADPH + H+ (R05068, EC 1.1.1.86). Catalysed by ketol-acid reductoisomerase: A3BBH6_08000.
9. (R)-2,3-Dihydroxy-3-methylpentanoate => (S)-3-Methyl-2-oxopentanoic acid. (R)-2,3-Dihydroxy-3-methylpentanoate <=> (S)-3-Methyl-2-oxopentanoic acid + H2O (R05070, EC 4.2.1.9). Catalysed by dihydroxy-acid dehydratase: ilvD.
10. (S)-3-Methyl-2-oxopentanoic acid <=> L-Isoleucine. L-Isoleucine + 2-Oxoglutarate <=> (S)-3-Methyl-2-oxopentanoic acid + L-Glutamate (R02199, EC 2.6.1.42). Catalysed by branched-chain amino acid aminotransferase: A3BBH6_13060.

Reaction sequence 2:
1. Pyruvate => (R)-2-Methylmalate. Acetyl-CoA + Pyruvate + H2O <=> (R)-2-Methylmalate + CoA (R07399, EC 2.3.3.21). Catalysed by (R)-citramalate synthase: A3BBH6_07930.
2. (R)-2-Methylmalate => 2-Methylmaleate. (R)-2-Methylmalate <=> 2-Methylmaleate + H2O (R03896, EC 4.2.1.35). Catalysed by 3-isopropylmalate/(R)-2-methylmalate dehydratase large subunit: leuC (A3BBH6_07910); 3-isopropylmalate/(R)-2-methylmalate dehydratase small subunit: A3BBH6_07920.
3. 2-Methylmaleate => D-erythro-3-Methylmalate. 2-Methylmaleate + H2O <=> D-erythro-3-Methylmalate (R03898, EC 4.2.1.35). Catalysed by 3-isopropylmalate/(R)-2-methylmalate dehydratase large subunit: leuC; 3-isopropylmalate/(R)-2-methylmalate dehydratase small subunit: A3BBH6_07920.
4. D-erythro-3-Methylmalate => 2-Oxobutanoate. 2-Oxobutanoate + CO2 + NADH + H+ <=> D-erythro-3-Methylmalate + NAD+ (R00994, EC 1.1.1.85). Catalysed by 3-isopropylmalate dehydrogenase: leuB (A3BBH6_07940).

Reaction sequence 3:
1. 3-Methyl-2-oxobutanoic acid + Acetyl-CoA => alpha-Isopropylmalate. alpha-Isopropylmalate + CoA <=> Acetyl-CoA + 3-Methyl-2-oxobutanoic acid + H2O (R01213, EC 2.3.3.13). Catalysed by 2-isopropylmalate synthase: leuA (A3BBH6_07900).
2. alpha-Isopropylmalate => (2R,3S)-3-Isopropylmalate. alpha-Isopropylmalate <=> 2-Isopropylmaleate + H2O (R03968, EC 4.2.1.33). Catalysed by 3-isopropylmalate/(R)-2-methylmalate dehydratase large subunit: leuC; 3-isopropylmalate/(R)-2-methylmalate dehydratase small subunit: A3BBH6_07920. Then: (2R,3S)-3-Isopropylmalate <=> 2-Isopropylmaleate + H2O (R04001, EC 4.2.1.33). Catalysed by 3-isopropylmalate/(R)-2-methylmalate dehydratase large subunit: leuC; 3-isopropylmalate/(R)-2-methylmalate dehydratase small subunit: A3BBH6_07920.
3. (2R,3S)-3-Isopropylmalate => 4-Methyl-2-oxopentanoate. (2R,3S)-3-Isopropylmalate + NAD+ <=> (2S)-2-Isopropyl-3-oxosuccinate + NADH + H+ (R04426, EC 1.1.1.85). Catalysed by 3-isopropylmalate dehydrogenase: leuB. Then: 4-Methyl-2-oxopentanoate + CO2 <=> (2S)-2-Isopropyl-3-oxosuccinate (R01652). Non-enzymatic.

Reaction sequence 4 (genes listed for only part of it):
1. Pyruvate + Thiamin diphosphate => 2-(alpha-Hydroxyethyl)thiamine diphosphate. Pyruvate + Thiamin diphosphate <=> 2-(alpha-Hydroxyethyl)thiamine diphosphate + CO2 (R00014, EC 2.2.1.6). Catalysed by acetolactate synthase I/II/III large subunit: A3BBH6_07980; acetolactate synthase I/III small subunit: ilvH.
2. 2-(alpha-Hydroxyethyl)thiamine diphosphate + Enzyme N6-(lipoyl)lysine => [Dihydrolipoyllysine-residue acetyltransferase] S-acetyldihydrolipoyllysine + Thiamin diphosphate. Reaction R03270. No gene is listed for this step.
3. [Dihydrolipoyllysine-residue acetyltransferase] S-acetyldihydrolipoyllysine => Acetyl-CoA + Enzyme N6-(dihydrolipoyl)lysine. Reaction R02569. No gene is listed for this step.
  Alternative to steps 1-3: Pyruvate => Acetyl-CoA. Pyruvate + CoA + NAD+ <=> Acetyl-CoA + CO2 + NADH + H+ (R00209, EC 1.2.1.104). Catalysed by dihydrolipoyl dehydrogenase: lpdA2 (A3BBH6_29070). Alternatively: 2 Reduced ferredoxin + Acetyl-CoA + CO2 + 2 H+ <=> 2 Oxidized ferredoxin + Pyruvate + CoA (R01196, EC 1.2.7.1, 1.2.7.11). Catalysed by 2-oxoglutarate/2-oxoacid ferredoxin oxidoreductase subunit alpha: A3BBH6_23570, A3BBH6_28910; 2-oxoglutarate/2-oxoacid ferredoxin oxidoreductase subunit beta: A3BBH6_23560, A3BBH6_28900; pyruvate-ferredoxin/flavodoxin oxidoreductase: A3BBH6_22210. Alternatively: Pyruvate + CoA + Oxidized flavodoxin <=> Acetyl-CoA + CO2 + Reduced flavodoxin (R10866, EC 1.2.8.1). Catalysed by pyruvate-ferredoxin/flavodoxin oxidoreductase: A3BBH6_22210.
4. Enzyme N6-(dihydrolipoyl)lysine => Enzyme N6-(lipoyl)lysine. Enzyme N6-(dihydrolipoyl)lysine + NAD+ <=> Enzyme N6-(lipoyl)lysine + NADH + H+ (R07618, EC 1.8.1.4). Catalysed by dihydrolipoyl dehydrogenase: lpdA2.

Reaction sequence 5 (genes listed for only part of it):
1. L-Glutamate => N-Acetyl-L-glutamate. Reaction R00259. No gene is listed for this step.
2. N-Acetyl-L-glutamate => N-Acetyl-L-glutamate 5-phosphate. ATP + N-Acetyl-L-glutamate <=> ADP + N-Acetyl-L-glutamate 5-phosphate (R02649, EC 2.7.2.8). Catalysed by acetylglutamate kinase: argB (A3BBH6_09900).
3. N-Acetyl-L-glutamate 5-phosphate => N-Acetyl-L-glutamate 5-semialdehyde. N-Acetyl-L-glutamate 5-semialdehyde + Orthophosphate + NADP+ <=> N-Acetyl-L-glutamate 5-phosphate + NADPH + H+ (R03443, EC 1.2.1.38). Catalysed by N-acetyl-gamma-glutamyl-phosphate reductase: argC (A3BBH6_09870).
4. N-Acetyl-L-glutamate 5-semialdehyde => N-Acetylornithine. N-Acetylornithine + 2-Oxoglutarate <=> N-Acetyl-L-glutamate 5-semialdehyde + L-Glutamate (R02283, EC 2.6.1.11). Catalysed by acetylornithine/N-succinyldiaminopimelate aminotransferase: argD_1 (A3BBH6_09880).
5. N-Acetylornithine => L-Ornithine. N-Acetylornithine + H2O <=> Acetate + L-Ornithine (R00669, EC 3.5.1.16). Catalysed by acetylornithine deacetylase: A3BBH6_09910.

Further reactions:
  L-Aspartate => 4-Phospho-L-aspartate. ATP + L-Aspartate <=> ADP + 4-Phospho-L-aspartate (R00480, EC 2.7.2.4). Catalysed by aspartate kinase: lysC (A3BBH6_18270).
  4-Phospho-L-aspartate => L-Aspartate 4-semialdehyde. L-Aspartate 4-semialdehyde + Orthophosphate + NADP+ <=> 4-Phospho-L-aspartate + NADPH + H+ (R02291, EC 1.2.1.11). Catalysed by aspartate-semialdehyde dehydrogenase: asd (A3BBH6_18370).
  Links 2-Oxoglutarate + L-Phenylalanine and L-Glutamate + Phenylpyruvate. L-Phenylalanine + 2-Oxoglutarate <=> Phenylpyruvate + L-Glutamate (R00694, EC 2.6.1.1). Catalysed by aspartate aminotransferase: A3BBH6_05320.
  Links 2-Oxoglutarate + L-Tyrosine and L-Glutamate + 3-(4-Hydroxyphenyl)pyruvate. L-Tyrosine + 2-Oxoglutarate <=> 3-(4-Hydroxyphenyl)pyruvate + L-Glutamate (R00734, EC 2.6.1.1). Catalysed by aspartate aminotransferase: A3BBH6_05320.
  2-Oxoglutarate => Succinyl-CoA. 2 Reduced ferredoxin + Succinyl-CoA + CO2 + 2 H+ <=> 2 Oxidized ferredoxin + 2-Oxoglutarate + CoA (R01197, EC 1.2.7.11, 1.2.7.3). Catalysed by 2-oxoglutarate/2-oxoacid ferredoxin oxidoreductase subunit alpha: A3BBH6_23570, A3BBH6_28910; 2-oxoglutarate/2-oxoacid ferredoxin oxidoreductase subunit beta: A3BBH6_23560, A3BBH6_28900; 2-oxoglutarate ferredoxin oxidoreductase subunit delta: A3BBH6_28920; 2-oxoglutarate ferredoxin oxidoreductase subunit gamma: A3BBH6_28890.
  2-Oxoglutarate => Succinyl-CoA. 2-Oxoglutarate + CoA + NAD+ <=> Succinyl-CoA + CO2 + NADH + H+ (R08549, EC 1.2.1.105). Catalysed by dihydrolipoyl dehydrogenase: lpdA2.
  2-Oxoadipate => Glutaryl-CoA. 2-Oxoadipate + CoA + NAD+ <=> Glutaryl-CoA + CO2 + NADH + H+ (R01933, EC 1.2.1.-). Catalysed by dihydrolipoyl dehydrogenase: lpdA2.
  3-Methyl-2-oxobutanoic acid => 2-Methylpropanoyl-CoA. 3-Methyl-2-oxobutanoic acid + CoA + NAD+ <=> 2-Methylpropanoyl-CoA + CO2 + NADH + H+ (R01210, EC 1.2.1.25). Catalysed by dihydrolipoyl dehydrogenase: lpdA2.
  2-Oxobutanoate <=> (S)-2-Aminobutanoate. (S)-2-Aminobutanoate + 2-Oxoglutarate <=> 2-Oxobutanoate + L-Glutamate (R10991, EC 2.6.1.42). Catalysed by branched-chain amino acid aminotransferase: A3BBH6_13060.
  (S)-3-Methyl-2-oxopentanoic acid => (S)-2-Methylbutanoyl-CoA. (S)-3-Methyl-2-oxopentanoic acid + CoA + NAD+ <=> (S)-2-Methylbutanoyl-CoA + CO2 + NADH + H+ (R03171, EC 1.2.1.25). Catalysed by dihydrolipoyl dehydrogenase: lpdA2.
  Oxaloacetate <=> L-Aspartate. L-Aspartate + 2-Oxoglutarate <=> Oxaloacetate + L-Glutamate (R00355, EC 2.6.1.1). Catalysed by aspartate aminotransferase: A3BBH6_05320.
  alpha-Isopropylmalate => (2R,3S)-3-Isopropylmalate. (2R,3S)-3-Isopropylmalate <=> alpha-Isopropylmalate (R10170, EC 4.2.1.33). Catalysed by 3-isopropylmalate/(R)-2-methylmalate dehydratase large subunit: leuC; 3-isopropylmalate/(R)-2-methylmalate dehydratase small subunit: A3BBH6_07920.
  (2R,3S)-3-Isopropylmalate => 4-Methyl-2-oxopentanoate. (2R,3S)-3-Isopropylmalate + NAD+ <=> 4-Methyl-2-oxopentanoate + CO2 + NADH + H+ (R10052, EC 1.1.1.85). Catalysed by 3-isopropylmalate dehydrogenase: leuB.
  4-Methyl-2-oxopentanoate <=> L-Leucine. L-Leucine + 2-Oxoglutarate <=> 4-Methyl-2-oxopentanoate + L-Glutamate (R01090, EC 2.6.1.42). Catalysed by branched-chain amino acid aminotransferase: A3BBH6_13060.
  4-Methyl-2-oxopentanoate => 3-Methylbutanoyl-CoA. 4-Methyl-2-oxopentanoate + CoA + NAD+ <=> 3-Methylbutanoyl-CoA + CO2 + NADH + H+ (R01651, EC 1.2.1.25). Catalysed by dihydrolipoyl dehydrogenase: lpdA2.
  2-(2'-Methylthio)ethylmalic acid <=> 3-(2'-Methylthio)ethylmalic acid (R08620, EC 4.2.1.170). Catalysed by 3-isopropylmalate/(R)-2-methylmalate dehydratase large subunit: leuC.
  Links 2-Oxo-5-methylthiopentanoic acid and Homomethionine. 2-Oxo-5-methylthiopentanoic acid + L-Amino acid <=> Homomethionine + 2-Oxo acid (R08622, EC 2.6.1.-). Catalysed by branched-chain amino acid aminotransferase: A3BBH6_13060.
  2-(3'-Methylthio)propylmalic acid <=> 3-(3'-Methylthio)propylmalic acid (R08624, EC 4.2.1.170). Catalysed by 3-isopropylmalate/(R)-2-methylmalate dehydratase large subunit: leuC.
  Links 2-Oxo-6-methylthiohexanoic acid and Dihomomethionine. 2-Oxo-6-methylthiohexanoic acid + L-Amino acid <=> Dihomomethionine + 2-Oxo acid (R08626, EC 2.6.1.-). Catalysed by branched-chain amino acid aminotransferase: A3BBH6_13060.
  2-(4'-Methylthio)butylmalic acid <=> 3-(4'-Methylthio)butylmalic acid (R08628, EC 4.2.1.170). Catalysed by 3-isopropylmalate/(R)-2-methylmalate dehydratase large subunit: leuC.
  2-(5'-Methylthio)pentylmalic acid <=> 3-(5'-Methylthio)pentylmalic acid (R08634, EC 4.2.1.170). Catalysed by 3-isopropylmalate/(R)-2-methylmalate dehydratase large subunit: leuC.
  2-(6'-Methylthio)hexylmalic acid <=> 3-(6'-Methylthio)hexylmalic acid (R08641, EC 4.2.1.170). Catalysed by 3-isopropylmalate/(R)-2-methylmalate dehydratase large subunit: leuC.
  2-(7'-Methylthio)heptylmalic acid <=> 3-(7'-Methylthio)heptylmalic acid (R08645, EC 4.2.1.170). Catalysed by 3-isopropylmalate/(R)-2-methylmalate dehydratase large subunit: leuC.

Name of this pathway: 2-Oxocarboxylic acid metabolism - Alistipes onderdonkii subsp. vulgaris
KEGG pathway aok01210
Class: Pathway map

2-Oxocarboxylic acids, also called 2-oxo acids and alpha-keto acids, are the most elementary set of metabolites that includes pyruvate (2-oxopropanoate), 2-oxobutanoate, oxaloacetate (2-oxosuccinate) and 2-oxoglutarate. This diagram illustrates the architecture of chain extension and modification reaction modules for 2-oxocarboxylic acids. The chain extension module RM001 is a tricarboxylic pathway where acetyl-CoA derived carbon is used to extend the chain length by one. The chain modification modules RM002 (including RM032) and RM033, together with a reductive amination step (RC00006 or RC00036), generate basic and branched-chain amino acids, respectively. The modification module RM030 is used in the biosynthesis of glucosinolates, a class of plant secondary metabolites, for conversion to oxime followed by addition of thio-glucose moiety. Furthermore, the chain extension from 2-oxoadipate to 2-oxosuberate is followed by coenzyme B biosynthesis in methonogenic archaea.

Modules complete in this genome:
  Valine/isoleucine biosynthesis, pyruvate => valine / 2-oxobutanoate => isoleucine (M00019)
  Isoleucine biosynthesis, pyruvate => 2-oxobutanoate (M00535)
  Leucine biosynthesis, 2-oxoisovalerate => 2-oxoisocaproate (M00432)
  Pyruvate oxidation, pyruvate => acetyl-CoA (M00307)
